Pentose phosphate pathway in an organism or community that the file does not name
Subsystem of PS_utrecht_gapfilled_RCH2-N-Acetyl-D-glucosamine (NJPBioInfoProjects/bf768_final_project_psimiae_database), a genome-scale metabolic model of an organism or community that the file does not name. It holds 7 reactions.
The model file names no subsystems; reactions are grouped by the subsystem or pathway that their identifiers have in BiGG, VMH, KEGG or MetaCyc, so a group may be only a fragment of its pathway.

- D-Erythrose4-phosphate + D-fructose-6-phosphate → Sedoheptulose7-phosphate + Glyceraldehyde3-phosphate in the cytosol. sedoheptulose-7-phosphate:D-glyceraldehyde-3-phosphate glyceronetransferase (EC 2.2.1.2), no gene assigned.
- Acetaldehyde + Glyceraldehyde3-phosphate → deoxyribose-5-phosphate in the cytosol. 2-deoxy-D-ribose-5-phosphate acetaldehyde-lyase (D-glyceraldehyde-3-phosphate-forming) (EC 4.1.2.4), no gene assigned.
- deoxyribose-5-phosphate → deoxyribose-1-phosphate in the cytosol. 2-Deoxy-D-ribose 1-phosphate 1,5-phosphomutase (EC 5.4.2.7), no gene assigned.
- Sedoheptulose7-phosphate + Glyceraldehyde3-phosphate → D-Xylulose5-phosphate + ribose-5-phosphate in the cytosol. Sedoheptulose-7-phosphate:D-glyceraldehyde-3-phosphate glycolaldehyde transferase (EC 2.2.1.1), no gene assigned.
- D-Xylulose5-phosphate → D-Ribulose5-phosphate in the cytosol. D-Ribulose-5-phosphate 3-epimerase (EC 5.1.3.1), no gene assigned.
- D-Ribulose5-phosphate → ribose-5-phosphate in the cytosol. D-ribose-5-phosphate aldose-ketose-isomerase (EC 5.3.1.6), no gene assigned.
- Ribose 1,5-bisphosphate + ATP → PRPP + H+ + ADP in the cytosol. ATP:ribose-1,5-bisphosphate phosphotransferase (EC 2.7.4.23), no gene assigned.